# Metabolic pathways - Sorangium cellulosum So0157-2 (part 2 of 9)
KEGG pathway scu01100
Organism: Sorangium cellulosum So0157-2 (Prokaryotes > Bacteria > Myxococcota > Sorangium)
Derived from the reference map by orthology, which does not show that the pathway is active here.

Glycolysis (Embden-Meyerhof pathway), glucose => pyruvate (module M00001, complete in this genome)
Step 2: alpha-D-Glucose 6-phosphate <=> D-Fructose 6-phosphate. Reaction R13199 (pgi), as in step 9 of module M00004.
Step 3: D-Fructose 6-phosphate <=> D-Fructose 1,6-bisphosphate. ATP + D-Fructose 6-phosphate <=> ADP + D-Fructose 1,6-bisphosphate (R00756, EC 2.7.1.11). Catalysed by 6-phosphofructokinase 1: SCE1572_13120; ATP-dependent phosphofructokinase / diphosphate-dependent phosphofructokinase: SCE1572_34905.
Step 4: D-Fructose 1,6-bisphosphate <=> Glycerone phosphate + D-Glyceraldehyde 3-phosphate (R01068, EC 4.1.2.13). Catalysed by fructose-bisphosphate aldolase, class II: SCE1572_11670; fructose-bisphosphate aldolase, class I: SCE1572_15435.
Step 5: Glycerone phosphate <=> D-Glyceraldehyde 3-phosphate. D-Glyceraldehyde 3-phosphate <=> Glycerone phosphate (R01015, EC 5.3.1.1). Catalysed by triosephosphate isomerase (TIM): tpiA (SCE1572_42720).
Step 6: D-Glyceraldehyde 3-phosphate <=> 3-Phospho-D-glyceroyl phosphate. D-Glyceraldehyde 3-phosphate + Orthophosphate + NAD+ <=> 3-Phospho-D-glyceroyl phosphate + NADH + H+ (R01061, EC 1.2.1.12). Catalysed by glyceraldehyde 3-phosphate dehydrogenase (phosphorylating): gapA (SCE1572_29010), gapA (SCE1572_42730).
Step 7: 3-Phospho-D-glyceroyl phosphate <=> 3-Phospho-D-glycerate. ATP + 3-Phospho-D-glycerate <=> ADP + 3-Phospho-D-glyceroyl phosphate (R01512, EC 2.7.2.3). Catalysed by phosphoglycerate kinase: pgk (SCE1572_42725).
Step 8: 3-Phospho-D-glycerate <=> 2-Phospho-D-glycerate. 2-Phospho-D-glycerate <=> 3-Phospho-D-glycerate (R01518, EC 5.4.2.11, 5.4.2.12). Catalysed by 2,3-bisphosphoglycerate-independent phosphoglycerate mutase: SCE1572_07480; 2,3-bisphosphoglycerate-dependent phosphoglycerate mutase: SCE1572_03475, SCE1572_32970.
Step 9: 2-Phospho-D-glycerate <=> Phosphoenolpyruvate. 2-Phospho-D-glycerate <=> Phosphoenolpyruvate + H2O (R00658, EC 4.2.1.11). Catalysed by enolase 1/2/3: eno (SCE1572_44425).
Step 10: Phosphoenolpyruvate <=> Pyruvate. ATP + Pyruvate <=> ADP + Phosphoenolpyruvate (R00200, EC 2.7.1.40). Catalysed by pyruvate kinase: SCE1572_27665, SCE1572_31730.

Histidine biosynthesis, PRPP => histidine (module M00026, complete in this genome)
Step 1: 5-Phospho-alpha-D-ribose 1-diphosphate <=> 1-(5-Phospho-D-ribosyl)-ATP. 1-(5-Phospho-D-ribosyl)-ATP + Diphosphate <=> ATP + 5-Phospho-alpha-D-ribose 1-diphosphate (R01071, EC 2.4.2.17). Catalysed by ATP phosphoribosyltransferase: hisG (SCE1572_51670); ATP phosphoribosyltransferase regulatory subunit: SCE1572_50815.
Step 2: 1-(5-Phospho-D-ribosyl)-ATP <=> Phosphoribosyl-AMP. 1-(5-Phospho-D-ribosyl)-ATP + H2O <=> Phosphoribosyl-AMP + Diphosphate (R04035, EC 3.6.1.31). Catalysed by phosphoribosyl-AMP cyclohydrolase / phosphoribosyl-ATP pyrophosphohydrolase: SCE1572_02970.
Step 3: Phosphoribosyl-AMP <=> 5-(5-Phospho-D-ribosylaminoformimino)-1-(5-phosphoribosyl)-imidazole-4-carboxamide. Phosphoribosyl-AMP + H2O <=> 5-(5-Phospho-D-ribosylaminoformimino)-1-(5-phosphoribosyl)-imidazole-4-carboxamide (R04037, EC 3.5.4.19). Catalysed by phosphoribosyl-AMP cyclohydrolase / phosphoribosyl-ATP pyrophosphohydrolase: SCE1572_02970.
Step 4: 5-(5-Phospho-D-ribosylaminoformimino)-1-(5-phosphoribosyl)-imidazole-4-carboxamide <=> N-(5'-Phospho-D-1'-ribulosylformimino)-5-amino-1-(5''-phospho-D-ribosyl)-4-imidazolecarboxamide (R04640, EC 5.3.1.16). Catalysed by phosphoribosylformimino-5-aminoimidazole carboxamide ribotide isomerase: SCE1572_17275.
Step 5: N-(5'-Phospho-D-1'-ribulosylformimino)-5-amino-1-(5''-phospho-D-ribosyl)-4-imidazolecarboxamide <=> D-erythro-1-(Imidazol-4-yl)glycerol 3-phosphate. N-(5'-Phospho-D-1'-ribulosylformimino)-5-amino-1-(5''-phospho-D-ribosyl)-4-imidazolecarboxamide + L-Glutamine <=> D-erythro-1-(Imidazol-4-yl)glycerol 3-phosphate + 1-(5'-Phosphoribosyl)-5-amino-4-imidazolecarboxamide + L-Glutamate (R04558, EC 4.3.2.10). Catalysed by imidazole glycerol-phosphate synthase subunit HisF: SCE1572_35055; imidazole glycerol-phosphate synthase subunit HisH: SCE1572_17355.
Step 6: D-erythro-1-(Imidazol-4-yl)glycerol 3-phosphate <=> 3-(Imidazol-4-yl)-2-oxopropyl phosphate. D-erythro-1-(Imidazol-4-yl)glycerol 3-phosphate <=> 3-(Imidazol-4-yl)-2-oxopropyl phosphate + H2O (R03457, EC 4.2.1.19). Catalysed by imidazoleglycerol-phosphate dehydratase: SCE1572_17360.
Step 7: 3-(Imidazol-4-yl)-2-oxopropyl phosphate <=> L-Histidinol phosphate. L-Histidinol phosphate + 2-Oxoglutarate <=> 3-(Imidazol-4-yl)-2-oxopropyl phosphate + L-Glutamate (R03243, EC 2.6.1.9). Catalysed by histidinol-phosphate aminotransferase: SCE1572_25580, SCE1572_50665, SCE1572_50865.
Step 8: L-Histidinol phosphate <=> L-Histidinol. L-Histidinol phosphate + H2O <=> L-Histidinol + Orthophosphate (R03013, EC 3.1.3.15). Catalysed by histidinol-phosphatase: SCE1572_52125.
Step 9: L-Histidinol <=> L-Histidinal. L-Histidinol + NAD+ <=> L-Histidinal + NADH + H+ (R03012, EC 1.1.1.23). Catalysed by histidinol dehydrogenase: SCE1572_14825.
Step 10: L-Histidinal <=> L-Histidine. L-Histidinal + H2O + NAD+ <=> L-Histidine + NADH + H+ (R01163, EC 1.1.1.23). Catalysed by histidinol dehydrogenase: SCE1572_14825.

Lysine biosynthesis, succinyl-DAP pathway, aspartate => lysine (module M00016, complete in this genome)
Step 1: L-Aspartate <=> 4-Phospho-L-aspartate. ATP + L-Aspartate <=> ADP + 4-Phospho-L-aspartate (R00480, EC 2.7.2.4). Catalysed by aspartate kinase: SCE1572_15160, SCE1572_37515, SCE1572_52300.
Step 2: 4-Phospho-L-aspartate <=> L-Aspartate 4-semialdehyde. L-Aspartate 4-semialdehyde + Orthophosphate + NADP+ <=> 4-Phospho-L-aspartate + NADPH + H+ (R02291, EC 1.2.1.11). Catalysed by aspartate-semialdehyde dehydrogenase: SCE1572_32850.
Step 3: L-Aspartate 4-semialdehyde <=> (2S,4S)-4-Hydroxy-2,3,4,5-tetrahydrodipicolinate. L-Aspartate 4-semialdehyde + Pyruvate <=> (2S,4S)-4-Hydroxy-2,3,4,5-tetrahydrodipicolinate + H2O (R10147, EC 4.3.3.7). Catalysed by 4-hydroxy-tetrahydrodipicolinate synthase: SCE1572_03705, SCE1572_46105.
Step 4: (2S,4S)-4-Hydroxy-2,3,4,5-tetrahydrodipicolinate <=> 2,3,4,5-Tetrahydrodipicolinate. 2,3,4,5-Tetrahydrodipicolinate + NAD+ + H2O <=> (2S,4S)-4-Hydroxy-2,3,4,5-tetrahydrodipicolinate + NADH + H+ (R04198, EC 1.17.1.8). Catalysed by 4-hydroxy-tetrahydrodipicolinate reductase: SCE1572_46110. Alternatively: 2,3,4,5-Tetrahydrodipicolinate + NADP+ + H2O <=> (2S,4S)-4-Hydroxy-2,3,4,5-tetrahydrodipicolinate + NADPH + H+ (R04199, EC 1.17.1.8). Catalysed by 4-hydroxy-tetrahydrodipicolinate reductase: SCE1572_46110.
Step 5: 2,3,4,5-Tetrahydrodipicolinate <=> N-Succinyl-2-L-amino-6-oxoheptanedioate. Succinyl-CoA + 2,3,4,5-Tetrahydrodipicolinate + H2O <=> CoA + N-Succinyl-2-L-amino-6-oxoheptanedioate (R04365, EC 2.3.1.117). Catalysed by 2,3,4,5-tetrahydropyridine-2,6-dicarboxylate N-succinyltransferase: SCE1572_17960.
Step 6: N-Succinyl-2-L-amino-6-oxoheptanedioate <=> N-Succinyl-LL-2,6-diaminoheptanedioate. N-Succinyl-LL-2,6-diaminoheptanedioate + 2-Oxoglutarate <=> N-Succinyl-2-L-amino-6-oxoheptanedioate + L-Glutamate (R04475, EC 2.6.1.17). Catalysed by acetylornithine/N-succinyldiaminopimelate aminotransferase: SCE1572_00025; N-succinyldiaminopimelate aminotransferase: SCE1572_18355.
Step 7: N-Succinyl-LL-2,6-diaminoheptanedioate <=> LL-2,6-Diaminoheptanedioate. N-Succinyl-LL-2,6-diaminoheptanedioate + H2O <=> Succinate + LL-2,6-Diaminoheptanedioate (R02734, EC 3.5.1.18). Catalysed by succinyl-diaminopimelate desuccinylase: SCE1572_17965, SCE1572_37110.
Step 8: LL-2,6-Diaminoheptanedioate <=> meso-2,6-Diaminoheptanedioate (R02735, EC 5.1.1.7). Catalysed by diaminopimelate epimerase: SCE1572_47440.
Step 9: meso-2,6-Diaminoheptanedioate <=> L-Lysine. meso-2,6-Diaminoheptanedioate <=> L-Lysine + CO2 (R00451, EC 4.1.1.20). Catalysed by diaminopimelate decarboxylase: SCE1572_33545, SCE1572_41195.

Cobalamin biosynthesis, cobyrinate a,c-diamide => cobalamin (module M00122, complete in this genome)
Step 1: Cob(II)yrinate a,c diamide <=> Adenosyl cobyrinate a,c diamide. 2 ATP + 2 Cob(II)yrinate a,c diamide + [Reduced NADPH---hemoprotein reductase] <=> 2 Triphosphate + 2 Adenosyl cobyrinate a,c diamide + [Oxidized NADPH---hemoprotein reductase] (R12184, EC 2.5.1.17). Catalysed by cob(I)alamin adenosyltransferase: SCE1572_23120; cob(I)alamin adenosyltransferase: SCE1572_01950.
Step 2: Adenosyl cobyrinate a,c diamide <=> Adenosyl cobyrinate hexaamide. Adenosyl cobyrinate a,c diamide + 4 L-Glutamine + 4 ATP + 4 H2O <=> Adenosyl cobyrinate hexaamide + 4 L-Glutamate + 4 Orthophosphate + 4 ADP (R05225, EC 6.3.5.10). Catalysed by adenosylcobyric acid synthase: SCE1572_01930.
Step 3: Adenosyl cobyrinate hexaamide <=> Adenosyl cobinamide. ATP + Adenosyl cobyrinate hexaamide + (R)-1-Aminopropan-2-ol <=> ADP + Orthophosphate + Adenosyl cobinamide (R07302, EC 6.3.1.10). Catalysed by adenosylcobinamide-phosphate synthase: SCE1572_01935.
Step 4: Adenosyl cobinamide <=> Adenosyl cobinamide phosphate. Adenosyl cobinamide + ATP <=> Adenosyl cobinamide phosphate + ADP (R05221, EC 2.7.1.156). Catalysed by adenosylcobinamide kinase / adenosylcobinamide-phosphate guanylyltransferase: SCE1572_01940. Alternatively: Adenosyl cobinamide + GTP <=> Adenosyl cobinamide phosphate + GDP (R06558, EC 2.7.1.156). Catalysed by adenosylcobinamide kinase / adenosylcobinamide-phosphate guanylyltransferase: SCE1572_01940.
* Alternative to steps 3-4: Adenosyl cobyrinate hexaamide <=> Adenosyl cobinamide phosphate. Adenosyl cobyrinate hexaamide + D-1-Aminopropan-2-ol O-phosphate + ATP <=> Adenosyl cobinamide phosphate + ADP + Orthophosphate (R06529, EC 6.3.1.10). Catalysed by adenosylcobinamide-phosphate synthase: SCE1572_01935.
Step 5: Adenosyl cobinamide phosphate <=> Adenosine-GDP-cobinamide. Adenosyl cobinamide phosphate + GTP <=> Adenosine-GDP-cobinamide + Diphosphate (R05222, EC 2.7.7.62). Catalysed by adenosylcobinamide kinase / adenosylcobinamide-phosphate guanylyltransferase: SCE1572_01940.
Step 6: New starting compound: Dimethylbenzimidazole <=> N1-(5-Phospho-alpha-D-ribosyl)-5,6-dimethylbenzimidazole. Nicotinate D-ribonucleotide + Dimethylbenzimidazole <=> Nicotinate + N1-(5-Phospho-alpha-D-ribosyl)-5,6-dimethylbenzimidazole + H+ (R04148, EC 2.4.2.21). Catalysed by nicotinate-nucleotide--dimethylbenzimidazole phosphoribosyltransferase: SCE1572_40655.
Step 7: N1-(5-Phospho-alpha-D-ribosyl)-5,6-dimethylbenzimidazole <=> alpha-Ribazole. N1-(5-Phospho-alpha-D-ribosyl)-5,6-dimethylbenzimidazole + H2O <=> alpha-Ribazole + Orthophosphate (R04594, EC 3.1.3.73). Catalysed by alpha-ribazole phosphatase: SCE1572_40665.
Step 8: Adenosine-GDP-cobinamide + alpha-Ribazole <=> Cobamide coenzyme. Cobamide coenzyme + GMP <=> Adenosine-GDP-cobinamide + alpha-Ribazole (R05223, EC 2.7.8.26). Catalysed by adenosylcobinamide-GDP ribazoletransferase: SCE1572_40660.

Riboflavin biosynthesis, plants and bacteria, GTP => riboflavin/FMN/FAD (module M00125, complete in this genome)
Step 1: GTP <=> 2,5-Diamino-6-(5-phospho-D-ribosylamino)pyrimidin-4(3H)-one. GTP + 4 H2O <=> Formate + 2,5-Diamino-6-(5-phospho-D-ribosylamino)pyrimidin-4(3H)-one + 2 Orthophosphate (R00425, EC 3.5.4.25). Catalysed by GTP cyclohydrolase II: SCE1572_28920, SCE1572_32445; 3,4-dihydroxy 2-butanone 4-phosphate synthase / GTP cyclohydrolase II: SCE1572_13270, SCE1572_42350.
Step 2: 2,5-Diamino-6-(5-phospho-D-ribosylamino)pyrimidin-4(3H)-one <=> 5-Amino-6-(5'-phosphoribosylamino)uracil. 2,5-Diamino-6-(5-phospho-D-ribosylamino)pyrimidin-4(3H)-one + H2O <=> 5-Amino-6-(5'-phosphoribosylamino)uracil + Ammonia (R03459, EC 3.5.4.26). Catalysed by diaminohydroxyphosphoribosylaminopyrimidine deaminase / 5-amino-6-(5-phosphoribosylamino)uracil reductase: SCE1572_22905.
Step 3: 5-Amino-6-(5'-phosphoribosylamino)uracil <=> 5-Amino-6-(5'-phospho-D-ribitylamino)uracil. 5-Amino-6-(5'-phospho-D-ribitylamino)uracil + NADP+ <=> 5-Amino-6-(5'-phosphoribosylamino)uracil + NADPH + H+ (R03458, EC 1.1.1.193). Catalysed by diaminohydroxyphosphoribosylaminopyrimidine deaminase / 5-amino-6-(5-phosphoribosylamino)uracil reductase: SCE1572_22905.
Step 4: 5-Amino-6-(5'-phospho-D-ribitylamino)uracil <=> 5-Amino-6-(1-D-ribitylamino)uracil. 5-Amino-6-(5'-phospho-D-ribitylamino)uracil + H2O <=> 5-Amino-6-(1-D-ribitylamino)uracil + Orthophosphate (R07280, EC 3.1.3.104). Catalysed by FMN hydrolase / 5-amino-6-(5-phospho-D-ribitylamino)uracil phosphatase: SCE1572_17545; FMN hydrolase / 5-amino-6-(5-phospho-D-ribitylamino)uracil phosphatase: SCE1572_49895.
Step 5: New starting compound: D-Ribulose 5-phosphate <=> L-3,4-Dihydroxybutan-2-one 4-phosphate. D-Ribulose 5-phosphate <=> L-3,4-Dihydroxybutan-2-one 4-phosphate + Formate (R07281, EC 4.1.99.12). Catalysed by 3,4-dihydroxy 2-butanone 4-phosphate synthase / GTP cyclohydrolase II: SCE1572_13270, SCE1572_42350.
Step 6: 5-Amino-6-(1-D-ribitylamino)uracil + L-3,4-Dihydroxybutan-2-one 4-phosphate <=> 6,7-Dimethyl-8-(D-ribityl)lumazine. 5-Amino-6-(1-D-ribitylamino)uracil + L-3,4-Dihydroxybutan-2-one 4-phosphate <=> 6,7-Dimethyl-8-(D-ribityl)lumazine + 2 H2O + Orthophosphate (R04457, EC 2.5.1.78). Catalysed by 6,7-dimethyl-8-ribityllumazine synthase: ribH (SCE1572_42355).
Step 7: 6,7-Dimethyl-8-(D-ribityl)lumazine <=> Riboflavin. 2 6,7-Dimethyl-8-(D-ribityl)lumazine <=> Riboflavin + 5-Amino-6-(1-D-ribitylamino)uracil (R00066, EC 2.5.1.9). Catalysed by riboflavin synthase: SCE1572_42345.
Step 8: Riboflavin <=> FMN. ATP + Riboflavin <=> ADP + FMN (R00549, EC 2.7.1.26). Catalysed by riboflavin kinase / FMN adenylyltransferase: SCE1572_40750.
Step 9: FMN <=> FAD. ATP + FMN <=> Diphosphate + FAD (R00161, EC 2.7.7.2). Catalysed by riboflavin kinase / FMN adenylyltransferase: SCE1572_40750.

Gluconeogenesis, oxaloacetate => fructose-6P (module M00003, complete in this genome)
Step 1: Oxaloacetate <=> Phosphoenolpyruvate. GTP + Oxaloacetate <=> GDP + Phosphoenolpyruvate + CO2 (R00431, EC 4.1.1.32). Catalysed by phosphoenolpyruvate carboxykinase (GTP): SCE1572_18270, SCE1572_25460. Alternatively: ITP + Oxaloacetate <=> IDP + Phosphoenolpyruvate + CO2 (R00726, EC 4.1.1.32). Catalysed by phosphoenolpyruvate carboxykinase (GTP): SCE1572_18270, SCE1572_25460.
Step 2: Phosphoenolpyruvate <=> 2-Phospho-D-glycerate. Reaction R00658 (eno), as in step 9 of module M00001.
Step 3: 2-Phospho-D-glycerate <=> 3-Phospho-D-glycerate. Reaction R01518 (SCE1572_07480, SCE1572_03475, SCE1572_32970), as in step 8 of module M00001.
Step 4: 3-Phospho-D-glycerate <=> 3-Phospho-D-glyceroyl phosphate. Reaction R01512 (pgk), as in step 7 of module M00001.
Step 5: 3-Phospho-D-glyceroyl phosphate <=> D-Glyceraldehyde 3-phosphate. Reaction R01061 (gapA), as in step 6 of module M00001.
Step 6: D-Glyceraldehyde 3-phosphate <=> Glycerone phosphate. Reaction R01015 (tpiA), as in step 5 of module M00001.
Step 7: Glycerone phosphate + D-Glyceraldehyde 3-phosphate <=> D-Fructose 1,6-bisphosphate. Reaction R01068 (SCE1572_11670, SCE1572_15435), as in step 4 of module M00001.
Step 8: D-Fructose 1,6-bisphosphate <=> D-Fructose 6-phosphate. D-Fructose 1,6-bisphosphate + H2O <=> D-Fructose 6-phosphate + Orthophosphate (R00762, EC 3.1.3.11). Catalysed by fructose-1,6-bisphosphatase I: SCE1572_15430; fructose-1,6-bisphosphatase III: SCE1572_49690.

Deoxyribonucleotide biosynthesis, ADP/GDP/CDP/UDP => dATP/dGTP/dCTP/dUTP (module M00053, complete in this genome)
Step 1: ADP <=> dADP. dADP + Thioredoxin disulfide + H2O <=> Thioredoxin + ADP (R02017, EC 1.17.4.1). Catalysed by ribonucleoside-diphosphate reductase alpha chain: SCE1572_02890, SCE1572_23275, SCE1572_36785; ribonucleoside-diphosphate reductase beta chain: SCE1572_23280.
Step 2: dADP <=> dATP. ATP + dADP <=> ADP + dATP (R01137, EC 2.7.4.6). Catalysed by nucleoside-diphosphate kinase: SCE1572_17950.
Step 3: New starting compound: GDP <=> dGDP. dGDP + Thioredoxin disulfide + H2O <=> GDP + Thioredoxin (R02019, EC 1.17.4.1). Catalysed by ribonucleoside-diphosphate reductase alpha chain: SCE1572_02890, SCE1572_23275, SCE1572_36785; ribonucleoside-diphosphate reductase beta chain: SCE1572_23280.
Step 4: dGDP <=> dGTP. ATP + dGDP <=> ADP + dGTP (R01857, EC 2.7.4.6). Catalysed by nucleoside-diphosphate kinase: SCE1572_17950.
Step 5: New starting compound: CDP <=> dCDP. dCDP + Thioredoxin disulfide + H2O <=> Thioredoxin + CDP (R02024, EC 1.17.4.1). Catalysed by ribonucleoside-diphosphate reductase alpha chain: SCE1572_02890, SCE1572_23275, SCE1572_36785; ribonucleoside-diphosphate reductase beta chain: SCE1572_23280.
Step 6: dCDP <=> dCTP. ATP + dCDP <=> ADP + dCTP (R02326, EC 2.7.4.6). Catalysed by nucleoside-diphosphate kinase: SCE1572_17950.
Step 7: New starting compound: UDP <=> dUDP. dUDP + Thioredoxin disulfide + H2O <=> Thioredoxin + UDP (R02018, EC 1.17.4.1). Catalysed by ribonucleoside-diphosphate reductase alpha chain: SCE1572_02890, SCE1572_23275, SCE1572_36785; ribonucleoside-diphosphate reductase beta chain: SCE1572_23280.
Step 8: dUDP <=> dUTP. ATP + dUDP <=> ADP + dUTP (R02331, EC 2.7.4.6). Catalysed by nucleoside-diphosphate kinase: SCE1572_17950.

Shikimate pathway, phosphoenolpyruvate + erythrose-4P => chorismate (module M00022, complete in this genome)
Step 1: Phosphoenolpyruvate + D-Erythrose 4-phosphate <=> 2-Dehydro-3-deoxy-D-arabino-heptonate 7-phosphate. Phosphoenolpyruvate + D-Erythrose 4-phosphate + H2O <=> 2-Dehydro-3-deoxy-D-arabino-heptonate 7-phosphate + Orthophosphate (R01826, EC 2.5.1.54). Catalysed by 3-deoxy-7-phosphoheptulonate synthase: SCE1572_14995, SCE1572_22205.
Step 2: 2-Dehydro-3-deoxy-D-arabino-heptonate 7-phosphate <=> 3-Dehydroquinate. 2-Dehydro-3-deoxy-D-arabino-heptonate 7-phosphate <=> 3-Dehydroquinate + Orthophosphate (R03083, EC 4.2.3.4). Catalysed by 3-dehydroquinate synthase: aroB (SCE1572_06140); shikimate kinase / 3-dehydroquinate synthase: SCE1572_28885.
Step 3: 3-Dehydroquinate <=> 3-Dehydroshikimate. 3-Dehydroquinate <=> 3-Dehydroshikimate + H2O (R03084, EC 4.2.1.10). Catalysed by 3-dehydroquinate dehydratase II: SCE1572_23565.
Step 4: 3-Dehydroshikimate <=> Shikimate. Shikimate + NADP+ <=> 3-Dehydroshikimate + NADPH + H+ (R02413, EC 1.1.1.25). Catalysed by shikimate dehydrogenase: SCE1572_10400, aroE (SCE1572_13665).
Step 5: Shikimate <=> Shikimate 3-phosphate. ATP + Shikimate <=> ADP + Shikimate 3-phosphate (R02412, EC 2.7.1.71). Catalysed by shikimate kinase / 3-dehydroquinate synthase: SCE1572_28885.
Step 6: Shikimate 3-phosphate <=> 5-O-(1-Carboxyvinyl)-3-phosphoshikimate. Phosphoenolpyruvate + Shikimate 3-phosphate <=> Orthophosphate + 5-O-(1-Carboxyvinyl)-3-phosphoshikimate (R03460, EC 2.5.1.19). Catalysed by 3-phosphoshikimate 1-carboxyvinyltransferase: SCE1572_18380, SCE1572_40470.
Step 7: 5-O-(1-Carboxyvinyl)-3-phosphoshikimate <=> Chorismate. 5-O-(1-Carboxyvinyl)-3-phosphoshikimate <=> Chorismate + Orthophosphate (R01714, EC 4.2.3.5). Catalysed by chorismate synthase: SCE1572_28890.

UDP-MurNAc biosynthesis, Fru-6P => UDP-MurNAc (module M00995, complete in this genome)
Step 1: D-Fructose 6-phosphate <=> D-Glucosamine 6-phosphate. L-Glutamine + D-Fructose 6-phosphate <=> L-Glutamate + D-Glucosamine 6-phosphate (R00768, EC 2.6.1.16). Catalysed by glutamine---fructose-6-phosphate transaminase (isomerizing): SCE1572_16155, SCE1572_24630, SCE1572_43025.
Step 2: D-Glucosamine 6-phosphate <=> alpha-D-Glucosamine 1-phosphate. alpha-D-Glucosamine 1-phosphate <=> D-Glucosamine 6-phosphate (R02060, EC 5.4.2.10). Catalysed by phosphoglucosamine mutase: glmM (SCE1572_24625), glmM (SCE1572_34390).
Step 3: alpha-D-Glucosamine 1-phosphate <=> N-Acetyl-alpha-D-glucosamine 1-phosphate. Acetyl-CoA + alpha-D-Glucosamine 1-phosphate <=> CoA + N-Acetyl-alpha-D-glucosamine 1-phosphate (R05332, EC 2.3.1.157). Catalysed by bifunctional UDP-N-acetylglucosamine pyrophosphorylase / glucosamine-1-phosphate N-acetyltransferase: SCE1572_32430.
Step 4: N-Acetyl-alpha-D-glucosamine 1-phosphate <=> UDP-N-acetyl-alpha-D-glucosamine. UTP + N-Acetyl-alpha-D-glucosamine 1-phosphate <=> Diphosphate + UDP-N-acetyl-alpha-D-glucosamine (R00416, EC 2.7.7.23). Catalysed by bifunctional UDP-N-acetylglucosamine pyrophosphorylase / glucosamine-1-phosphate N-acetyltransferase: SCE1572_32430.
Step 5: UDP-N-acetyl-alpha-D-glucosamine <=> UDP-N-acetyl-3-(1-carboxyvinyl)-D-glucosamine. Phosphoenolpyruvate + UDP-N-acetyl-alpha-D-glucosamine <=> UDP-N-acetyl-3-(1-carboxyvinyl)-D-glucosamine + Orthophosphate (R00660, EC 2.5.1.7). Catalysed by UDP-N-acetylglucosamine 1-carboxyvinyltransferase: SCE1572_51675.
Step 6: UDP-N-acetyl-3-(1-carboxyvinyl)-D-glucosamine <=> UDP-N-acetylmuramate. UDP-N-acetylmuramate + NAD+ <=> UDP-N-acetyl-3-(1-carboxyvinyl)-D-glucosamine + NADH + H+ (R03191, EC 1.3.1.98). Catalysed by UDP-N-acetylmuramate dehydrogenase: SCE1572_45085. Alternatively: UDP-N-acetylmuramate + NADP+ <=> UDP-N-acetyl-3-(1-carboxyvinyl)-D-glucosamine + NADPH + H+ (R03192, EC 1.3.1.98). Catalysed by UDP-N-acetylmuramate dehydrogenase: SCE1572_45085.

Tryptophan biosynthesis, chorismate => tryptophan (module M00023, complete in this genome)
Step 1: Chorismate <=> Anthranilate. Chorismate + Ammonia <=> Anthranilate + Pyruvate + H2O (R00985, EC 4.1.3.27). Catalysed by anthranilate synthase component I: SCE1572_04225; anthranilate synthase: SCE1572_30680. Alternatively: Chorismate + L-Glutamine <=> Anthranilate + Pyruvate + L-Glutamate (R00986, EC 4.1.3.27). Catalysed by anthranilate synthase component I: SCE1572_04225; anthranilate synthase: SCE1572_30680.
Step 2: Anthranilate <=> N-(5-Phospho-D-ribosyl)anthranilate. N-(5-Phospho-D-ribosyl)anthranilate + Diphosphate <=> Anthranilate + 5-Phospho-alpha-D-ribose 1-diphosphate (R01073, EC 2.4.2.18). Catalysed by anthranilate phosphoribosyltransferase: SCE1572_07850, SCE1572_24585.
Step 3: N-(5-Phospho-D-ribosyl)anthranilate <=> 1-(2-Carboxyphenylamino)-1-deoxy-D-ribulose 5-phosphate (R03509, EC 5.3.1.24). Catalysed by indole-3-glycerol phosphate synthase / phosphoribosylanthranilate isomerase: SCE1572_07855.
Step 4: 1-(2-Carboxyphenylamino)-1-deoxy-D-ribulose 5-phosphate <=> Indoleglycerol phosphate. 1-(2-Carboxyphenylamino)-1-deoxy-D-ribulose 5-phosphate <=> Indoleglycerol phosphate + CO2 + H2O (R03508, EC 4.1.1.48). Catalysed by indole-3-glycerol phosphate synthase / phosphoribosylanthranilate isomerase: SCE1572_07855.
Step 5: Indoleglycerol phosphate <=> L-Tryptophan. L-Serine + Indoleglycerol phosphate <=> L-Tryptophan + D-Glyceraldehyde 3-phosphate + H2O (R02722, EC 4.2.1.20). Catalysed by tryptophan synthase alpha chain: SCE1572_07865, SCE1572_24580; tryptophan synthase beta chain: SCE1572_07860.

Pyrimidine degradation, uracil => beta-alanine, thymine => 3-aminoisobutanoate (module M00046, complete in this genome)
Step 1: Uracil <=> 5,6-Dihydrouracil. 5,6-Dihydrouracil + NAD+ <=> Uracil + NADH + H+ (R00977, EC 1.3.1.1). Catalysed by dihydropyrimidine dehydrogenase (NAD+) subunit PreT: SCE1572_37900; dihydropyrimidine dehydrogenase (NAD+) subunit PreA: SCE1572_37895.
Step 2: 5,6-Dihydrouracil <=> 3-Ureidopropionate. 5,6-Dihydrouracil + H2O <=> 3-Ureidopropionate (R02269, EC 3.5.2.2). Catalysed by dihydropyrimidinase: SCE1572_37905.
Step 3: 3-Ureidopropionate <=> beta-Alanine. 3-Ureidopropionate + H2O <=> beta-Alanine + CO2 + Ammonia (R00905, EC 3.5.1.6). Catalysed by beta-ureidopropionase: SCE1572_37915.
Step 4: New starting compound: Thymine <=> (R)-5,6-Dihydrothymine. (R)-5,6-Dihydrothymine + NAD+ <=> Thymine + NADH + H+ (R11026, EC 1.3.1.1). Catalysed by dihydropyrimidine dehydrogenase (NAD+) subunit PreT: SCE1572_37900; dihydropyrimidine dehydrogenase (NAD+) subunit PreA: SCE1572_37895.
Step 5: (R)-5,6-Dihydrothymine <=> (R)-3-Ureidoisobutyrate. (R)-5,6-Dihydrothymine + H2O <=> (R)-3-Ureidoisobutyrate (R03055, EC 3.5.2.2). Catalysed by dihydropyrimidinase: SCE1572_37905.
Step 6: (R)-3-Ureidoisobutyrate <=> (R)-3-Amino-2-methylpropanoate. (R)-3-Ureidoisobutyrate + H2O <=> (R)-3-Amino-2-methylpropanoate + CO2 + Ammonia (R04666, EC 3.5.1.6). Catalysed by beta-ureidopropionase: SCE1572_37915.

Glyoxylate cycle (module M00012, complete in this genome)
Step 1: Acetyl-CoA + Oxaloacetate <=> Citrate. Reaction R00351 (SCE1572_10850, SCE1572_10855, gltA), as in step 1 of module M00009.
Step 2: Citrate <=> cis-Aconitate. Reaction R01325 (SCE1572_23575, SCE1572_47380), as in step 2 of module M00009.
Step 3: cis-Aconitate <=> Isocitrate. Reaction R01900 (SCE1572_23575, SCE1572_47380), as in step 2 of module M00009.
Step 4: Isocitrate <=> Glyoxylate. Isocitrate <=> Succinate + Glyoxylate (R00479, EC 4.1.3.1). Catalysed by isocitrate/methylisocitrate lyase: SCE1572_50080.
Step 5: Acetyl-CoA + Glyoxylate <=> (S)-Malate. (S)-Malate + CoA <=> Acetyl-CoA + H2O + Glyoxylate (R00472, EC 2.3.3.9). Catalysed by malate synthase: SCE1572_50075.
Step 6: (S)-Malate <=> Oxaloacetate. Reaction R00342 (SCE1572_07600), as in step 10 of module M00009.

NAD biosynthesis, aspartate => quinolinate => NAD (module M00115, complete in this genome)
Step 1: L-Aspartate <=> Iminoaspartate. L-Aspartate + Oxygen <=> Iminoaspartate + Hydrogen peroxide (R00481, EC 1.4.3.16). Catalysed by L-aspartate oxidase: SCE1572_04345.
Step 2: Iminoaspartate <=> Quinolinate. Quinolinate + 2 H2O + Orthophosphate <=> Iminoaspartate + Glycerone phosphate (R04292, EC 2.5.1.72). Catalysed by quinolinate synthase: SCE1572_43140.
Step 3: Quinolinate <=> Nicotinate D-ribonucleotide. Nicotinate D-ribonucleotide + Diphosphate + CO2 <=> Quinolinate + 5-Phospho-alpha-D-ribose 1-diphosphate (R03348, EC 2.4.2.19). Catalysed by nicotinate-nucleotide pyrophosphorylase (carboxylating): SCE1572_15415.
Step 4: Nicotinate D-ribonucleotide <=> Deamino-NAD+. ATP + Nicotinate D-ribonucleotide <=> Diphosphate + Deamino-NAD+ (R03005, EC 2.7.7.18). Catalysed by nicotinate-nucleotide adenylyltransferase: SCE1572_14785.
Step 5: Deamino-NAD+ <=> NAD+. ATP + Deamino-NAD+ + Ammonia <=> AMP + Diphosphate + NAD+ (R00189, EC 6.3.1.5). Catalysed by NAD+ synthase: nadE (SCE1572_22965). Alternatively: ATP + Deamino-NAD+ + L-Glutamine + H2O <=> AMP + Diphosphate + NAD+ + L-Glutamate (R00257, EC 6.3.5.1). Catalysed by NAD+ synthase (glutamine-hydrolysing): SCE1572_51190.

Threonine biosynthesis, aspartate => homoserine => threonine (module M00018, complete in this genome)
Step 1: L-Aspartate <=> 4-Phospho-L-aspartate. Reaction R00480 (SCE1572_15160, SCE1572_37515, SCE1572_52300), as in step 1 of module M00016.
Step 2: 4-Phospho-L-aspartate <=> L-Aspartate 4-semialdehyde. Reaction R02291 (SCE1572_32850), as in step 2 of module M00016.
Step 3: L-Aspartate 4-semialdehyde <=> L-Homoserine. L-Homoserine + NAD+ <=> L-Aspartate 4-semialdehyde + NADH + H+ (R01773, EC 1.1.1.3). Catalysed by homoserine dehydrogenase: SCE1572_28900. Alternatively: L-Homoserine + NADP+ <=> L-Aspartate 4-semialdehyde + NADPH + H+ (R01775, EC 1.1.1.3). Catalysed by homoserine dehydrogenase: SCE1572_28900.
Step 4: L-Homoserine <=> O-Phospho-L-homoserine. ATP + L-Homoserine <=> ADP + O-Phospho-L-homoserine (R01771, EC 2.7.1.39). Catalysed by homoserine kinase type II: SCE1572_02930.
Step 5: O-Phospho-L-homoserine <=> L-Threonine. O-Phospho-L-homoserine + H2O <=> L-Threonine + Orthophosphate (R01466, EC 4.2.3.1). Catalysed by threonine synthase: SCE1572_51935.

Lycopene biosynthesis, geranylgeranyl-PP => lycopene (module M00097, complete in this genome)
Step 1: Geranylgeranyl diphosphate <=> Prephytoene diphosphate. 2 Geranylgeranyl diphosphate <=> Diphosphate + Prephytoene diphosphate (R02065, EC 2.5.1.32). Catalysed by 15-cis-phytoene synthase: SCE1572_04035.
Step 2: Prephytoene diphosphate <=> 15-cis-Phytoene. Prephytoene diphosphate <=> Diphosphate + 15-cis-Phytoene (R04218, EC 2.5.1.32). Catalysed by 15-cis-phytoene synthase: SCE1572_04035.
Step 3: 15-cis-Phytoene <=> 15,9'-dicis-Phytofluene. Reaction R09653. No gene is listed for this step.
Step 4: 15,9'-dicis-Phytofluene <=> 9,15,9'-tricis-zeta-Carotene. Reaction R09654. No gene is listed for this step.
Step 5: 9,15,9'-tricis-zeta-Carotene <=> 9,9'-dicis-zeta-Carotene. Reaction R09655. No gene is listed for this step.
Step 6: 9,9'-dicis-zeta-Carotene <=> 7,9,9'-tricis-Neurosporene. Reaction R09656. No gene is listed for this step.
Step 7: 7,9,9'-tricis-Neurosporene <=> 7,9,7',9'-tetracis-Lycopene. Reaction R09658. No gene is listed for this step.
Step 8: 7,9,7',9'-tetracis-Lycopene <=> Lycopene. Reaction R07512. No gene is listed for this step.
Step 9: From the product of step 2: 15-cis-Phytoene <=> all-trans-Phytofluene. 15-cis-Phytoene + Acceptor <=> all-trans-Phytofluene + Reduced acceptor (R09692, EC 1.3.99.28, 1.3.99.29, 1.3.99.31). Catalysed by phytoene desaturase: SCE1572_04030.
Step 10: all-trans-Phytofluene <=> all-trans-zeta-Carotene. all-trans-Phytofluene + Acceptor <=> all-trans-zeta-Carotene + Reduced acceptor (R04787, EC 1.3.99.28, 1.3.99.29, 1.3.99.31). Catalysed by phytoene desaturase: SCE1572_04030.
Step 11: all-trans-zeta-Carotene <=> all-trans-Neurosporene. all-trans-zeta-Carotene + Reduced acceptor + Oxygen <=> all-trans-Neurosporene + 2 H2O + Acceptor (R04798, EC 1.3.99.26, 1.3.99.28, 1.3.99.31). Catalysed by phytoene desaturase: SCE1572_04030.
Step 12: all-trans-Neurosporene <=> Lycopene. all-trans-Neurosporene + Reduced acceptor + Oxygen <=> Lycopene + Acceptor + 2 H2O (R04800, EC 1.3.99.26, 1.3.99.31). Catalysed by phytoene desaturase: SCE1572_04030.

Trehalose biosynthesis, D-glucose-1P => trehalose (module M00565, complete in this genome)
Step 1: D-Glucose 1-phosphate <=> ADP-glucose. ATP + D-Glucose 1-phosphate <=> Diphosphate + ADP-glucose (R00948, EC 2.7.7.27). Catalysed by glucose-1-phosphate adenylyltransferase: glgC (SCE1572_32845), glgC (SCE1572_41395).
Step 2: ADP-glucose <=> Amylose. ADP-glucose + Amylose <=> ADP + Amylose (R02421, EC 2.4.1.21). Catalysed by starch synthase: SCE1572_07660, SCE1572_19130.
Step 3: Amylose <=> Starch (R02110, EC 2.4.1.18). Catalysed by 1,4-alpha-glucan branching enzyme: SCE1572_27415; 1,4-alpha-glucan branching enzyme: SCE1572_10330.
Step 4: Starch <=> Maltodextrin. Starch + n H2O <=> (n+1) Maltodextrin (R11261, EC 3.2.1.68). Catalysed by isoamylase: SCE1572_08830, SCE1572_14370.
Step 5: Maltodextrin <=> 1-alpha-D-[(1->4)-alpha-D-Glucosyl](n-1)-alpha-D-glucopyranoside (R01824, EC 5.4.99.15). Catalysed by (1->4)-alpha-D-glucan 1-alpha-D-glucosylmutase: SCE1572_14450.
Step 6: 1-alpha-D-[(1->4)-alpha-D-Glucosyl](n-1)-alpha-D-glucopyranoside <=> alpha,alpha-Trehalose. 1-alpha-D-[(1->4)-alpha-D-Glucosyl](n-1)-alpha-D-glucopyranoside + H2O <=> alpha,alpha-Trehalose + Maltodextrin (R11256, EC 3.2.1.141). Catalysed by maltooligosyltrehalose trehalohydrolase: SCE1572_14455, SCE1572_41895.

Adenine ribonucleotide degradation, AMP => Urate (module M00958, complete in this genome)
Step 1: AMP <=> IMP. Reaction R00181. No gene is listed for this step.
Step 2: IMP <=> Inosine. IMP + H2O <=> Inosine + Orthophosphate (R01126, EC 3.1.3.5). Catalysed by 5'-nucleotidase: SCE1572_50500; 5'/3'-nucleotidase: SCE1572_18135; 5'-nucleotidase / UDP-sugar diphosphatase: SCE1572_34230, SCE1572_51275.
Step 3: From the substrate of step 1: AMP <=> Adenosine. AMP + H2O <=> Adenosine + Orthophosphate (R00183, EC 3.1.3.5). Catalysed by 5'-nucleotidase: SCE1572_50500; 5'/3'-nucleotidase: SCE1572_18135; 5'-nucleotidase / UDP-sugar diphosphatase: SCE1572_34230, SCE1572_51275.
